GCA_000010425.1 (dienerlab/2026_strain_course): L-methionine degradation II
Organism: an organism or community that the file does not name
5 reactions and 5 genes.

reaction | equation | compartment | EC | gene rule | PMID
L-methionine methanethiol-lyase (deaminating;2-oxobutanoate-forming) | H2O + L-Methionine -> NH3 + MTTL + 2-Oxobutyrate | cytosol | 4.4.1.11 | AP009256_1_431 or AP009256_1_508 or AP009256_1_526 or AP009256_1_618 | -
Selenomethionine methanethiol-lyase (deaminating) | H2O + Selenomethionine <-> NH3 + 2-Oxobutyrate + Methaneselenol | cytosol | 4.4.1.1 | AP009256_1_431 or AP009256_1_508 or AP009256_1_526 or AP009256_1_618 or AP009256_1_656 | -
L-methionine methanethiol-lyase | L-Methionine <-> MTTL + 2-Aminobut-2-enoate | cytosol | 4.4.1.11 | AP009256_1_431 or AP009256_1_508 or AP009256_1_526 or AP009256_1_618 | -
2-Aminobut-2-enoate aminohydrolase (spontaneous) | H2O + 2-Aminobut-2-enoate -> NH3 + 2-Oxobutyrate | cytosol | 4.4.1.1 | AP009256_1_431 or AP009256_1_508 or AP009256_1_526 or AP009256_1_618 or AP009256_1_656 | -
2-iminopropanoate deaminase | H2O + 2-iminiopropanoate -> Pyruvate + NH3 | cytosol | 3.5.99.10 | - | -

Genes: AP009256_1_431, AP009256_1_508, AP009256_1_526, AP009256_1_618, AP009256_1_656